One subsystem of BL (cumbof/muODE), a genome-scale metabolic model of an organism or community that the file does not name: 39 reactions and 4 genes.

- ATP + D-Fructose → H+ + ADP + D-fructose-6-phosphate in the cytosol. ATP:D-fructose 6-phosphotransferase (EC 2.7.1.1, 2.7.1.2), encoded by CP001095_1_563 or CP001095_1_726. KEGG R00760; MetaNetX MNXR106668.
- H2O + Trehalose 6-phosphate → D-Glucose + D-glucose-6-phosphate in the cytosol. alpha,alpha-Trehalose-6-phosphate phosphoglucohydrolase (EC 3.2.1.93), encoded by CP001095_1_135 or CP001095_1_2517. KEGG R00837, R06113; MetaNetX MNXR104925.
- D-Glucose + ATP → H+ + ADP + D-glucose-6-phosphate in the cytosol. ATP:D-glucose 6-phosphotransferase (EC 2.7.1.1, 2.7.1.2), encoded by CP001095_1_563 or CP001095_1_726. KEGG R00299; MetaNetX MNXR100612.
- D-Glucose + ITP → H+ + D-glucose-6-phosphate + IDP in the cytosol. ITP:D-glucose 6-phosphotransferase (EC 2.7.1.1, 2.7.1.2), encoded by CP001095_1_563 or CP001095_1_726. KEGG R00725; MetaNetX MNXR105324.
- D-Glucose + dATP → H+ + D-glucose-6-phosphate + dADP in the cytosol. dATP:D-glucose 6-phosphotransferase (EC 2.7.1.1, 2.7.1.2), encoded by CP001095_1_563 or CP001095_1_726. KEGG R01139; MetaNetX MNXR105325.
- ITP + D-Fructose → H+ + IDP + D-fructose-6-phosphate in the cytosol. ITP:D-fructose 6-phosphotransferase (EC 2.7.1.1, 2.7.1.2), encoded by CP001095_1_563 or CP001095_1_726. KEGG R00876; MetaNetX MNXR106729.
- D-Fructose + dATP → H+ + D-fructose-6-phosphate + dADP in the cytosol. dATP:D-fructose 6-phosphotransferase (EC 2.7.1.1, 2.7.1.2), encoded by CP001095_1_563 or CP001095_1_726. KEGG R01140; MetaNetX MNXR106836.
- ATP + D-Mannose → H+ + ADP + D-mannose-6-phosphate in the cytosol. ATP:D-mannose 6-phosphotransferase (EC 2.7.1.1, 2.7.1.2), encoded by CP001095_1_563 or CP001095_1_726. KEGG R01326; MetaNetX MNXR95795.
- ITP + D-Mannose → H+ + IDP + D-mannose-6-phosphate in the cytosol. ITP:D-mannose 6-phosphotransferase (EC 2.7.1.1, 2.7.1.2), encoded by CP001095_1_563 or CP001095_1_726. KEGG R01327; MetaNetX MNXR105328.
- dATP + D-Mannose → H+ + dADP + D-mannose-6-phosphate in the cytosol. dATP:D-mannose 6-phosphotransferase (EC 2.7.1.1, 2.7.1.2), encoded by CP001095_1_563 or CP001095_1_726. KEGG R01330; MetaNetX MNXR105329.
- ATP + GLUM → H+ + ADP + D-Glucosamine phosphate in the cytosol. ATP:D-glucosamine 6-phosphotransferase (EC 2.7.1.1, 2.7.1.2), encoded by CP001095_1_563 or CP001095_1_726. KEGG R01961; MetaNetX MNXR100613.
- ITP + GLUM → H+ + IDP + D-Glucosamine phosphate in the cytosol. ITP:D-glucosamine 6-phosphotransferase (EC 2.7.1.1, 2.7.1.2), encoded by CP001095_1_563 or CP001095_1_726. KEGG R01964; MetaNetX MNXR105330.
- dATP + GLUM → H+ + D-Glucosamine phosphate + dADP in the cytosol. dATP:D-glucosamine 6-phosphotransferase (EC 2.7.1.1, 2.7.1.2), encoded by CP001095_1_563 or CP001095_1_726. KEGG R01965; MetaNetX MNXR105331.
- ATP + D-Hexose → ADP + D-Hexose 6-phosphate in the cytosol. ATP:D-hexose 6-phosphotransferase (EC 2.7.1.1, 2.7.1.2), encoded by CP001095_1_563 or CP001095_1_726. KEGG R02848; MetaNetX MNXR107773.
- ITP + D-Hexose → IDP + D-Hexose 6-phosphate in the cytosol. ITP:D-hexose 6-phosphotransferase (EC 2.7.1.1, 2.7.1.2), encoded by CP001095_1_563 or CP001095_1_726. KEGG R02849; MetaNetX MNXR107774.
- dATP + D-Hexose → dADP + D-Hexose 6-phosphate in the cytosol. dATP:D-hexose 6-phosphotransferase (EC 2.7.1.1, 2.7.1.2), encoded by CP001095_1_563 or CP001095_1_726. KEGG R02850; MetaNetX MNXR107775.
- ATP + Sorbitol → H+ + ADP + Sorbitol 6-phosphate in the cytosol. ATP:D-hexose 6-phosphotransferase (EC 2.7.1.1, 2.7.1.2), encoded by CP001095_1_563 or CP001095_1_726. KEGG R02865; MetaNetX MNXR107786.
- ITP + Sorbitol → H+ + IDP + Sorbitol 6-phosphate in the cytosol. ITP:D-hexose 6-phosphotransferase (EC 2.7.1.1, 2.7.1.2), encoded by CP001095_1_563 or CP001095_1_726. KEGG R02867; MetaNetX MNXR107788.
- dATP + Sorbitol → H+ + dADP + Sorbitol 6-phosphate in the cytosol. dATP:D-hexose 6-phosphotransferase (EC 2.7.1.1, 2.7.1.2), encoded by CP001095_1_563 or CP001095_1_726. KEGG R02868; MetaNetX MNXR107789.
- ITP + ALPHA-D-GLUCOSE → H+ + IDP + 6-O-phosphonato-alpha-D-glucopyranose in the cytosol. ITP:D-glucose 6-phosphotransferase (EC 2.7.1.1, 2.7.1.2), encoded by CP001095_1_563 or CP001095_1_726.
- H2O + Trehalose 6-phosphate → beta-D-Glucose + beta-D-Glucose 6-phosphate in the cytosol. R06113 (EC 3.2.1.93), encoded by CP001095_1_135 or CP001095_1_2517.
- beta-D-Glucose + ATP → H+ + ADP + beta-D-Glucose 6-phosphate in the cytosol. ATP:beta-D-glucose 6-phosphotransferase (EC 2.7.1.1, 2.7.1.2), encoded by CP001095_1_563 or CP001095_1_726. KEGG R01600; MetaNetX MNXR107081.
- beta-D-Glucose + ITP → H+ + IDP + beta-D-Glucose 6-phosphate in the cytosol. ITP:D-glucose 6-phosphotransferase (EC 2.7.1.1, 2.7.1.2), encoded by CP001095_1_563 or CP001095_1_726.
- beta-D-Glucose + dATP → H+ + dADP + beta-D-Glucose 6-phosphate in the cytosol. dATP:D-glucose 6-phosphotransferase (EC 2.7.1.1, 2.7.1.2), encoded by CP001095_1_563 or CP001095_1_726.
- ATP + D-Fructose → H+ + ADP + 6-O-phosphonato-beta-D-fructofuranose in the cytosol. ATP:D-fructose 6-phosphotransferase (EC 2.7.1.1, 2.7.1.2), encoded by CP001095_1_563 or CP001095_1_726.
- ITP + D-Fructose → H+ + IDP + 6-O-phosphonato-beta-D-fructofuranose in the cytosol. ITP:D-fructose 6-phosphotransferase (EC 2.7.1.1, 2.7.1.2), encoded by CP001095_1_563 or CP001095_1_726.
- dATP + ALPHA-D-GLUCOSE → H+ + dADP + 6-O-phosphonato-alpha-D-glucopyranose in the cytosol. dATP:D-glucose 6-phosphotransferase (EC 2.7.1.1, 2.7.1.2), encoded by CP001095_1_563 or CP001095_1_726.
- D-Fructose + dATP → H+ + dADP + 6-O-phosphonato-beta-D-fructofuranose in the cytosol. dATP:D-fructose 6-phosphotransferase (EC 2.7.1.1, 2.7.1.2), encoded by CP001095_1_563 or CP001095_1_726.
- ATP + ALPHA-D-MANNOSE → H+ + ADP + D-mannose-6-phosphate in the cytosol. ATP:D-mannose 6-phosphotransferase (EC 2.7.1.1, 2.7.1.2), encoded by CP001095_1_563 or CP001095_1_726.
- ATP + beta-D-Mannose → H+ + ADP + D-mannose-6-phosphate in the cytosol. ATP:D-mannose 6-phosphotransferase (EC 2.7.1.1, 2.7.1.2), encoded by CP001095_1_563 or CP001095_1_726.
- ITP + ALPHA-D-MANNOSE → H+ + IDP + D-mannose-6-phosphate in the cytosol. ITP:D-mannose 6-phosphotransferase (EC 2.7.1.1, 2.7.1.2), encoded by CP001095_1_563 or CP001095_1_726.
- ITP + beta-D-Mannose → H+ + IDP + D-mannose-6-phosphate in the cytosol. ITP:D-mannose 6-phosphotransferase (EC 2.7.1.1, 2.7.1.2), encoded by CP001095_1_563 or CP001095_1_726.
- dATP + ALPHA-D-MANNOSE → H+ + dADP + D-mannose-6-phosphate in the cytosol. dATP:D-mannose 6-phosphotransferase (EC 2.7.1.1, 2.7.1.2), encoded by CP001095_1_563 or CP001095_1_726.
- dATP + beta-D-Mannose → H+ + dADP + D-mannose-6-phosphate in the cytosol. dATP:D-mannose 6-phosphotransferase (EC 2.7.1.1, 2.7.1.2), encoded by CP001095_1_563 or CP001095_1_726.
- ATP + ALPHA-D-GLUCOSE → H+ + ADP + 6-O-phosphonato-alpha-D-glucopyranose in the cytosol. ATP:alpha-D-glucose 6-phosphotransferase (EC 2.7.1.1, 2.7.1.2), encoded by CP001095_1_563 or CP001095_1_726.
- ATP + beta-D-Glucosamine → H+ + ADP + D-Glucosamine phosphate in the cytosol. ATP:D-glucosamine 6-phosphotransferase (EC 2.7.1.1, 2.7.1.2), encoded by CP001095_1_563 or CP001095_1_726.
- ITP + beta-D-Glucosamine → H+ + IDP + D-Glucosamine phosphate in the cytosol. ITP:D-glucosamine 6-phosphotransferase (EC 2.7.1.1, 2.7.1.2), encoded by CP001095_1_563 or CP001095_1_726.
- dATP + beta-D-Glucosamine → H+ + D-Glucosamine phosphate + dADP in the cytosol. dATP:D-glucosamine 6-phosphotransferase (EC 2.7.1.1, 2.7.1.2), encoded by CP001095_1_563 or CP001095_1_726.
- ATP + FRUCTOSE → H+ + ADP + 6-O-phosphonato-beta-D-fructofuranose in the cytosol. ATP:D-fructose 6-phosphotransferase (EC 2.7.1.1, 2.7.1.2), encoded by CP001095_1_563 or CP001095_1_726.

Subsystem: trehalose degradation I (low osmolarity)